One subsystem of AGORA2 Bacteroides vulgatus ERR2230095, a genome-scale metabolic model of Bacteroides vulgatus ERR2230095, version 2.01: 8 reactions and 8 genes.

reaction | equation | compartment | EC | gene rule | PMID
4-amino-5-hydroxymethyl-2-methylpyrimidine synthetase | 5-amino-1-(5-phospho-D-ribosyl)imidazole + H2O → 4-Amino-5-hydroxymethyl-2-methylpyrimidine + glycolaldehyde + 0.5 O2 + phosphate | cytosol | - | ERR2230095.contigs.RAST.CDS.767 | -
hydroxymethylpyrimidine kinase (ATP) | 4-Amino-5-hydroxymethyl-2-methylpyrimidine + ATP → 4-Amino-2-methyl-5-phosphomethylpyrimidine + ADP + H+ | cytosol | 2.7.1.49 | ERR2230095.contigs.RAST.CDS.3860 | -
phosphomethylpyrimidine kinase | 4-Amino-2-methyl-5-phosphomethylpyrimidine + ATP → 2-Methyl-4-amino-5-hydroxymethylpyrimidine diphosphate + ADP | cytosol | 2.7.4.7 | ERR2230095.contigs.RAST.CDS.3860 | -
thiamine-phosphate diphosphorylase | 2-Methyl-4-amino-5-hydroxymethylpyrimidine diphosphate + 4-Methyl-5-(2-phosphoethyl)-thiazole + H+ → Diphosphate + Thiamin monophosphate | cytosol | 2.5.1.3 | ERR2230095.contigs.RAST.CDS.769 | -
thiamine-phosphate kinase | ATP + Thiamin monophosphate → ADP + Thiamine diphosphate | cytosol | 2.7.4.16 | ERR2230095.contigs.RAST.CDS.143 | -
4-amino-2-methyl-5-phosphomethylpyrimidine synthetase | 5-amino-1-(5-phospho-D-ribosyl)imidazole + H2O + NAD+ → 4-Amino-2-methyl-5-phosphomethylpyrimidine + 2 Formate + 3 H+ + NADH | cytosol | - | - | -
thiazole phosphate synthesis | ATP + L-cysteine + 1-deoxy-D-xylulose 5-phosphate + L-tyrosine → 4-Hydroxy-benzyl alcohol + 4-Methyl-5-(2-phosphoethyl)-thiazole + L-alanine + AMP + CO2 + H2O + H+ + Diphosphate | cytosol | - | unknown genes and ERR2230095.contigs.RAST.CDS.768 and ERR2230095.contigs.RAST.CDS.763 and ERR2230095.contigs.RAST.CDS.770 | -
Thiamin Pyrophosphokinase (Ec 2.7.6.2) | ATP + Thiamin → AMP + H+ + Thiamine diphosphate | cytosol | 2.7.6.2 | ERR2230095.contigs.RAST.CDS.2053 | -

Genes: ERR2230095.contigs.RAST.CDS.767, ERR2230095.contigs.RAST.CDS.3860, ERR2230095.contigs.RAST.CDS.768, ERR2230095.contigs.RAST.CDS.763, ERR2230095.contigs.RAST.CDS.770, ERR2230095.contigs.RAST.CDS.2053, ERR2230095.contigs.RAST.CDS.143, ERR2230095.contigs.RAST.CDS.769

Subsystem: Thiamine metabolism